Menaquinone and Phylloquinone Biosynthesis in an organism or community that the file does not name
Subsystem of Opt83333_1.gapfilled (migp11/consistency-analysis), a genome-scale metabolic model of an organism or community that the file does not name. It holds 6 reactions and 7 genes.

1. Chorismate hydroxymutase (rxn01258), EC 5.4.4.2, 5.4.99.6
   Chorismate -> Isochorismate  (cytosol)
   Genes: (peg.2239) or (peg.593)

2. 2-succinyl-5-enolpyruvyl-6-hydroxy-3-cyclohexene-1-carboxylate (rxn11702), EC 2.2.1.9
   Isochorismate + H+ + 2-Oxoglutarate -> CO2 + 2-Succinyl-5-enolpyruvyl-6-hydroxy-3-cyclohexene-1-carboxylate  (cytosol)
   Genes: peg.2238

3. 2-succinyl-6-hydroxy-2,4-cyclohexadiene-1-carboxylate synthase (rxn11703), EC 4.2.99.20
   2-Succinyl-5-enolpyruvyl-6-hydroxy-3-cyclohexene-1-carboxylate -> Pyruvate + SHCHC  (cytosol)
   Genes: peg.2237

4. O-succinylbenzoate-CoA synthase (rxn02832), EC 4.2.1.113
   SHCHC -> H2O + Succinylbenzoate  (cytosol)
   Genes: peg.2235

5. O-Succinylbenzoate:CoA ligase (AMP-forming) (rxn02831), EC 6.2.1.26
   ATP + CoA + H+ + Succinylbenzoate -> Succinylbenzoyl-CoA + PPi + AMP  (cytosol)
   Genes: peg.2234

6. rxn05024, EC 4.1.3.36
   Succinylbenzoyl-CoA + H+ -> H2O + 1,4-Dihydroxy-2-naphthoyl-CoA  (cytosol)
   Genes: peg.2236